One subsystem of Path2Models BMID000000141898, a genome-scale metabolic model of Rickettsia slovaca str. D-CWPP: 26 reactions and 25 genes.
The model assigns no subsystems; reactions are grouped by the KEGG pathway of their KEGG reaction, so a group may be only a fragment of its pathway. Arrows are two-way because the pipeline did not curate directions.

1. ATP:UMP phosphotransferase, EC 2.7.4.14, 2.7.4.22, 2.7.4.25, 2.7.4.4
   UDP + ADP <=> ATP + UMP(2-)  (intracellular)
   Genes: MC3_01135 or MC3_03995

2. ATP:UDP phosphotransferase, EC 2.7.4.6
   H(+) + UDP + ATP <=> UTP (3-) + ADP  (intracellular)
   Genes: MC3_00510

3. UTP:RNA uridylyltransferase, EC 2.7.7.48, 2.7.7.52, 2.7.7.6
   diphosphate(3-) + A 3'-phosphopolynucleotide <=> UTP (3-) + A 3'-phosphopolynucleotide  (intracellular)
   Genes: MC3_01045 or MC3_01050 or MC3_04940 or MC3_05485

4. polyribonucleotide:phosphate uridylyltransferase, EC 2.7.7.8
   UDP + A 3'-phosphopolynucleotide <=> A 3'-phosphopolynucleotide + phosphate  (intracellular)
   Genes: MC3_03730

5. CTP:RNA cytidylyltransferase (DNA-directed), EC 2.7.7.48, 2.7.7.6
   A 3'-phosphopolynucleotide + CTP(3-) <=> diphosphate(3-) + A 3'-phosphopolynucleotide  (intracellular)
   Genes: MC3_01045 or MC3_01050 or MC3_04940 or MC3_05485

6. polyribonucleotide:phosphate cytidylyltransferase, EC 2.7.7.8
   CDP + A 3'-phosphopolynucleotide <=> A 3'-phosphopolynucleotide + phosphate  (intracellular)
   Genes: MC3_03730

7. Deoxycytidine triphosphate:DNA deoxynucleotidyltransferase (DNA-directed), EC 2.7.7.7
   diphosphate(3-) + DNA <=> dCTP(3-) + DNA  (intracellular)
   Genes: MC3_01230 or MC3_01385 or MC3_03280 or MC3_06250 or MC3_06685 or MC3_06720 or MC3_07390 or MC3_07475

8. ATP:dCDP phosphotransferase, EC 2.7.4.6
   H(+) + ATP + dCDP <=> dCTP(3-) + ADP  (intracellular)
   Genes: MC3_00510

9. dCTP aminohydrolase, EC 3.5.4.13, 3.5.4.14
   H(+) + H2O + dCTP(3-) <=> NH4(+) + dUTP(3-)  (intracellular)
   Genes: MC3_00610

10. dUTP nucleotidohydrolase, EC 3.6.1.19, 3.6.1.23
   H2O + dUTP(3-) <=> H(+) + diphosphate(3-) + dUMP  (intracellular)
   Genes: MC3_03105

11. 5,10-methylenetetrahydrofolate,NADPH:dUMP C-methyltransferase, EC 2.1.1.148
   H(+) + (6R)-5,10-methylenetetrahydrofolate + dUMP + NADPH <=> dTMP + NADP(+) + (6S)-5,6,7,8-tetrahydrofolate  (intracellular)
   Genes: MC3_02320

12. ATP:dTMP phosphotransferase, EC 2.7.4.12, 2.7.4.9
   dTDP + ADP <=> dTMP + ATP  (intracellular)
   Genes: MC3_05875

13. NADPH:oxidized-thioredoxin oxidoreductase, EC 1.6.4.5, 1.8.1.9
   H(+) + thioredoxin disulfide + NADPH <=> thioredoxin + NADP(+)  (intracellular)
   Genes: MC3_03480 or MC3_03580

14. 2'-Deoxyuridine 5'-diphosphate:oxidized-thioredoxin 2'-oxidoreductase, EC 1.17.4.1
   thioredoxin + UDP <=> thioredoxin disulfide + H2O + dUDP  (intracellular)
   Genes: MC3_03650 or MC3_03670

15. ATP:dUDP phosphotransferase, EC 2.7.4.6
   H(+) + ATP + dUDP <=> dUTP(3-) + ADP  (intracellular)
   Genes: MC3_00510

16. ATP:dUMP phosphotransferase, EC 2.7.4.14, 2.7.4.22, 2.7.4.25, 2.7.4.4, 2.7.4.9, 2.7.4.-
   dUDP + ADP <=> dUMP + ATP  (intracellular)
   Genes: MC3_05875

17. 2'-Deoxycytidine diphosphate:oxidized-thioredoxin 2'-oxidoreductase, EC 1.17.4.1
   thioredoxin + CDP <=> thioredoxin disulfide + H2O + dCDP  (intracellular)
   Genes: MC3_03650 or MC3_03670

18. ATP:dCMP phosphotransferase, EC 2.7.4.14, 2.7.4.25, 2.7.4.-
   dCDP + ADP <=> dCMP(2-) + ATP  (intracellular)
   Genes: MC3_03995

19. dCDP nucleotidohydrolase, EC 3.6.1.12, 3.6.1.15, 3.6.1.19, 3.6.1.6, 3.6.1.9
   H2O + dCDP <=> H(+) + dCMP(2-) + phosphate  (intracellular)
   Genes: MC3_03995

20. deoxythymidine triphosphate:DNA deoxynucleotidyltransferase (DNA-directed), EC 2.7.7.7
   diphosphate(3-) + DNA <=> dTTP(3-) + DNA  (intracellular)
   Genes: MC3_01230 or MC3_01385 or MC3_03280 or MC3_06250 or MC3_06685 or MC3_06720 or MC3_07390 or MC3_07475

21. ATP:dTDP phosphotransferase, EC 2.7.4.6
   H(+) + dTDP + ATP <=> dTTP(3-) + ADP  (intracellular)
   Genes: MC3_00510

22. CTP aminohydrolase, EC 3.5.4.13
   H(+) + H2O + CTP(3-) <=> UTP (3-) + NH4(+)  (intracellular)
   Genes: MC3_00610

23. UTP:ammonia ligase (ADP-forming), EC 6.3.4.2
   2 H(+) + CTP(3-) + ADP + phosphate <=> UTP (3-) + NH4(+) + ATP  (intracellular)
   Genes: MC3_02990

24. UTP:L-glutamine amido-ligase (ADP-forming), EC 6.3.4.2
   2 H(+) + CTP(3-) + ADP + L-glutamate + phosphate <=> UTP (3-) + H2O + ATP + L-glutamine zwitterion  (intracellular)
   Genes: MC3_02990

25. ATP:CDP phosphotransferase, EC 2.7.4.3, 2.7.4.6
   H(+) + CDP + ATP <=> CTP(3-) + ADP  (intracellular)
   Genes: MC3_00510

26. ATP:CMP phosphotransferase, EC 2.7.4.14, 2.7.4.25, 2.7.4.3
   CDP + ADP <=> ATP + CMP  (intracellular)
   Genes: MC3_03995

Subsystem: Pyrimidine metabolism